888727.210 (emmamglass/PATHGENN): Selenocompound metabolism
Organism: Eubacterium sulci ATCC 35585
5 reactions and 14 genes.
The model file names no subsystems; reactions are grouped by the subsystem or pathway that their identifiers have in BiGG, VMH, KEGG or MetaCyc, so a group may be only a fragment of its pathway.
The model names genes by KEGG entries, such as nmv:NITMOv2_0338. These are probably homologs, not this organism's own genes.

1. ATP:selenate adenylyltransferase, EC 2.7.7.4
   Selenate + ATP <=> PPi + Adenylylselenate  (cytosol)
   Genes: nmv:NITMOv2_0338 or gak:X907_0578 or rpc:RPC_4017 or xau:Xaut_1400 or ckl:CKL_1795 or anc:GBB76_10480 or rpe:RPE_1761

2. 5-methyltetrahydropteroyltri-L-glutamate:L-selenohomocysteine Se-methyltransferase, EC 2.1.1.13, 2.1.1.14
   5-Methyltetrahydropteroyltri-L-glutamate + Selenohomocysteine <=> Tetrahydropteroyltri-L-glutamate + Selenomethionine  (cytosol)
   Genes: euu:ADJ67_06765 or eel:EUBELI_01383 or daa:AKL17_2636

3. Selenomethionine methanethiol-lyase (deaminating), EC 4.4.1.1, 4.4.1.11
   Selenomethionine + H2O <=> Methaneselenol + NH3 + 2-Oxobutyrate  (cytosol)
   Genes: psos:POS17_3652 or cbi:CLJ_B0032

4. methaneselenol:NADP+ oxidoreductase, EC 1.8.1.9
   Methylselenic acid + 2 NADPH + 3 H+ <=> 2 H2O + 2 NADP + Methaneselenol  (cytosol)
   Genes: euu:ADJ67_05790 or goc:CXX93_12790

5. Hydrogen selenide:NADP+ oxidoreductase, EC 1.8.1.-, 1.8.1.9
   Selenite + 3 NADPH + 4 H+ <=> Selenide + 3 H2O + 3 NADP  (cytosol)
   Genes: euu:ADJ67_05790 or goc:CXX93_12790

Genes: nmv:NITMOv2_0338, gak:X907_0578, rpc:RPC_4017, xau:Xaut_1400, ckl:CKL_1795, anc:GBB76_10480, rpe:RPE_1761, euu:ADJ67_06765, eel:EUBELI_01383, daa:AKL17_2636, psos:POS17_3652, cbi:CLJ_B0032, euu:ADJ67_05790, goc:CXX93_12790